Methionine and cysteine metabolism in Staphylococcus aureus M0312
Subsystem of AGORA2 Staphylococcus aureus M0312, a genome-scale metabolic model of Staphylococcus aureus M0312, version 2.01. It holds 19 reactions and 21 genes.

1. Methyltransferase, EC 2.1.1.-
   5 Methyltetrahydropteroyltri L glutamate + S-Adenosyl-L-homocysteine + H+ <=> S-Adenosyl-L-methionine + Tetrahydropteroyltri L glutamate  (cytosol)
   Genes: B961_RS17580

2. S-adenosylhomocysteine nucleosidase reversible, EC 3.2.2.9
   S-Adenosyl-L-homocysteine + H2O <=> Adenine + S-Ribosyl-L-homocysteine  (cytosol)
   Genes: B961_RS09605 and B961_RS09605

3. S-ribosylhomocysteine cleavage enzyme, EC 4.4.1.21
   S-Ribosyl-L-homocysteine => 4,5-dihydroxy-2,3-pentanedione + L-homocysteine  (cytosol)
   Genes: B961_RS12630

4. Cystathionine Beta-Synthase, EC 4.2.1.22
   L-homocysteine + L-serine => L-cystathionine + H2O  (cytosol)
   Genes: 1224928.3.2758_8.peg or 1224928.3.35_5.peg

5. Cystathionine G-Lyase, EC 4.4.1.1
   L-cystathionine + H2O => 2-Oxobutanoate + L-cysteine + Ammonium  (cytosol)
   Genes: B961_RS18200

6. O-succinylhomoserine lyase (elimination), reversible, EC 4.2.99.9
   H2O + O-Succinyl-L-homoserine <=> 2-Oxobutanoate + H+ + Ammonium + Succinate  (cytosol)
   Genes: B961_RS17595

7. O-succinylhomoserine lyase reversible, EC 4.2.99.9
   L-cysteine + O-Succinyl-L-homoserine <=> L-cystathionine + H+ + Succinate  (cytosol)
   Genes: B961_RS17595

8. cystathionine b-lyase, EC 4.4.1.8
   L-cystathionine + H2O => L-homocysteine + Ammonium + Pyruvate  (cytosol)
   Genes: 1224928.3.2641_18.peg

9. Methionine Synthase, EC 2.1.1.13
   5-Methyltetrahydrofolate + L-homocysteine => H+ + L-methionine + 5,6,7,8-Tetrahydrofolate  (cytosol)

10. Methionine Adenosyltransferase, EC 2.5.1.6
   ATP + H2O + L-methionine => S-Adenosyl-L-methionine + phosphate + Diphosphate  (cytosol)
   Genes: B961_RS10585

11. L-methionine-S-oxide reductase, reversible, EC 1.8.4.13, 1.8.4.14
   L-Methionine Sulfoxide + Reduced thioredoxin <=> H2O + L-methionine + Oxidized thioredoxin  (cytosol)
   Genes: B961_RS08415 or B961_RS15575

12. cysteine synthase (Thiosulfate), EC 2.5.1.47
   O-Acetyl-L-serine + Reduced thioredoxin + thiosulfate(2-) <=> Acetate + L-cysteine + H+ + Sulfite + Oxidized thioredoxin  (cytosol)
   Genes: B961_RS03475 or B961_RS16315

13. Cysteine Desulfhydrase, EC 4.4.1.1
   L-cysteine + H2O => Hydrogen sulfide + Ammonium + Pyruvate  (cytosol)
   Genes: B961_RS18200 or B961_RS17590

14. cysteine synthase, EC 2.5.1.47
   O-Acetyl-L-serine + Hydrogen sulfide => Acetate + L-cysteine + H+  (cytosol)
   Genes: 1224928.3.2758_8.peg or 1224928.3.35_5.peg

15. O-Acetyl-L-homoserine succinate-lyase (adding cysteine), EC 2.5.1.48
   O-Acetyl-L-homoserine + L-cysteine => Acetate + L-cystathionine + H+  (cytosol)
   Genes: 1224928.3.2642.peg

16. 5 methyltetrahydropteroyltriglutamate homocysteine S methyltransferase, EC 2.1.1.14
   5 Methyltetrahydropteroyltri L glutamate + L-homocysteine => L-methionine + Tetrahydropteroyltri L glutamate  (cytosol)
   Genes: 1224928.3.2639_18.peg

17. homoserine O-trans-acetylase, EC 2.3.1.31
   Acetyl-CoA + L-homoserine <=> O-Acetyl-L-homoserine + CoA  (cytosol)
   Genes: 1224928.3.2315.peg

18. Serine acetyltransferase (EC 2.3.1.30)
   Acetyl-CoA + L-serine => O-Acetyl-L-serine + CoA  (cytosol)
   Genes: 1224928.3.52_1.peg or 1224928.3.933_3.peg

19. L-Serine Ammonia-Lyase Ec:4.3.1.17
   L-serine => Ammonium + Pyruvate  (cytosol)
   Genes: B961_RS14850 and B961_RS14855